Arginine and proline metabolism in Nitrososphaera gargensis (strain Ga9.2)
Subsystem of Path2Models BMID000000142424, a genome-scale metabolic model of Nitrososphaera gargensis (strain Ga9.2). It holds 25 reactions and 18 genes.
The model assigns no subsystems; reactions are grouped by the KEGG pathway of their KEGG reaction, so a group may be only a fragment of its pathway. Arrows are two-way because the pipeline did not curate directions.

1. 2-(Nomega-L-arginino)succinate arginine-lyase (fumarate-forming), EC 4.3.2.1
   L-argininium(1+) + fumarate(2-) ⇌ (N(omega)-L-arginino)succinate(1-)  (intracellular)
   Genes: argH

2. L-Citrulline:L-aspartate ligase (AMP-forming), EC 6.3.4.5
   H(+) + diphosphate(3-) + AMP + (N(omega)-L-arginino)succinate(1-) ⇌ L-citrulline zwitterion + ATP + L-aspartate(1-)  (intracellular)
   Genes: NGAR_RS14075

3. Carbamoyl-phosphate:L-ornithine carbamoyltransferase, EC 2.1.3.3
   H(+) + L-citrulline zwitterion + phosphate ⇌ L-ornithinium(1+) + carbamoyl phosphate(2-)  (intracellular)
   Genes: argF

4. L-Glutamate:ammonia ligase (ADP-forming), EC 6.3.1.2
   H(+) + L-glutamine zwitterion + ADP + phosphate ⇌ NH4(+) + ATP + L-glutamate  (intracellular)
   Genes: glnA

5. L-glutamate:NAD+ oxidoreductase (deaminating), EC 1.4.1.2, 1.4.1.3, 1.4.1.4
   H2O + NAD(+) + L-glutamate ⇌ H(+) + NADH(2-) + NH4(+) + 2-oxoglutarate  (intracellular)
   Genes: NGAR_RS04990 or NGAR_RS07620

6. L-Glutamate:NADP+ oxidoreductase (deaminating), EC 1.4.1.13, 1.4.1.2, 1.4.1.3, 1.4.1.4
   H2O + NADP(+) + L-glutamate ⇌ H(+) + NH4(+) + 2-oxoglutarate + NADPH  (intracellular)
   Genes: NGAR_RS04990 or NGAR_RS07620

7. N2-Acetyl-L-ornithine:2-oxoglutarate aminotransferase, EC 2.6.1.11
   2-oxoglutarate + N(2)-acetyl-L-ornithine zwitterion ⇌ 2-acetamido-5-oxopentanoate + L-glutamate  (intracellular)
   Genes: NGAR_RS14050

8. N-acetyl-L-glutamate-5-semialdehyde:NADP+ 5-oxidoreductase (phosphrylating), EC 1.2.1.38
   H(+) + N-acetyl-L-gamma-glutamyl phosphate(3-) + NADPH ⇌ 2-acetamido-5-oxopentanoate + NADP(+) + phosphate  (intracellular)
   Genes: argC

9. (S)-1-pyrroline-5-carboxylate:NADP+ oxidoreductase, EC 1.5.1.12
   2 H2O + (S)-1-pyrroline-5-carboxylate + NADP(+) ⇌ H(+) + NADPH + L-glutamate  (intracellular)
   Genes: NGAR_RS15295

10. (S)-1-pyrroline-5-carboxylate:NAD+ oxidoreductase, EC 1.5.1.-, 1.5.1.12
   2 H2O + (S)-1-pyrroline-5-carboxylate + NAD(+) ⇌ H(+) + NADH(2-) + L-glutamate  (intracellular)
   Genes: NGAR_RS15295

11. L-erythro-4-hydroxyglutamate:2-oxoglutarate aminotransferase, EC 2.6.1.1, 2.6.1.23
   2-oxoglutarate + 4-hydroxy-L-glutamate(1-) ⇌ L-glutamate + D-4-hydroxy-2-oxoglutarate  (intracellular)
   Genes: NGAR_RS07620

12. D-Aspartate:2-oxoglutarate aminotransferase, EC 2.6.1.21
   4-hydroxy-L-glutamate(1-) + oxaloacetate ⇌ D-4-hydroxy-2-oxoglutarate + D-aspartate(1-)  (intracellular)
   Genes: NGAR_RS07620

13. L-Glutamate 5-semialdehyde:NAD+ oxidoreductase, EC 1.5.1.12
   H2O + L-glutamic 5-semialdehyde zwitterion + NAD(+) ⇌ 2 H(+) + NADH(2-) + L-glutamate  (intracellular)
   Genes: NGAR_RS15295

14. L-Glutamine amidohydrolase, EC 1.4.1.13, 1.4.7.1, 3.5.1.2, 3.5.1.38, 4.3.3.6, 6.3.5.4, 6.3.5.5
   H2O + L-glutamine zwitterion ⇌ NH4(+) + L-glutamate  (intracellular)
   Genes: glnA

15. Urea amidohydrolase, EC 3.5.1.5
   2 H(+) + urea + H2O ⇌ CO(2) + 2 NH4(+)  (intracellular)
   Genes: NGAR_RS02830 or NGAR_RS02835 or ureC

16. L-arginine carboxy-lyase (agmatine-forming), EC 4.1.1.19
   H(+) + L-argininium(1+) ⇌ CO(2) + agmatinium(2+)  (intracellular)
   Genes: NGAR_RS14545

17. Agmatine amidinohydrolase, EC 3.5.3.11
   H2O + agmatinium(2+) ⇌ urea + putrescine  (intracellular)
   Genes: NGAR_RS10295 or NGAR_RS16015

18. L-1-Pyrroline-3-hydroxy-5-carboxylate:NAD+ oxidoreductase, EC 1.5.1.-, 1.5.1.12
   2 H2O + NAD(+) + 1-pyrroline-3-hydroxy-5-carboxylate ⇌ H(+) + NADH(2-) + 4-hydroxy-L-glutamate(1-)  (intracellular)
   Genes: NGAR_RS15295

19. L-1-Pyrroline-3-hydroxy-5-carboxylate:NADP+ oxidoreductase, EC 1.5.1.12
   2 H2O + NADP(+) + 1-pyrroline-3-hydroxy-5-carboxylate ⇌ H(+) + 4-hydroxy-L-glutamate(1-) + NADPH  (intracellular)
   Genes: NGAR_RS15295

20. L-erythro-4-Hydroxyglutamate:NAD+ oxidoreductase, EC 1.5.1.12, 1.5.99.8
   H2O + L-4-hydroxyglutamate semialdehyde + NAD(+) ⇌ 2 H(+) + NADH(2-) + 4-hydroxy-L-glutamate(1-)  (intracellular)
   Genes: NGAR_RS15295 or NGAR_RS15290

21. L-Proline:NAD+ 5-oxidoreductase, EC 1.5.1.2, 1.5.99.8
   H(+) + H(+) + NADH(2-) + (S)-1-pyrroline-5-carboxylate ⇌ L-proline + NAD(+)  (intracellular)
   Genes: NGAR_RS15290

22. L-proline:(acceptor) oxidoreductase, EC 1.5.99.8
   H(+) + AH2 + (S)-1-pyrroline-5-carboxylate ⇌ L-proline + an oxidized electron acceptor  (intracellular)
   Genes: NGAR_RS15290

23. L-Proline:NADP+ 5-oxidoreductase, EC 1.5.1.2
   2 H(+) + (S)-1-pyrroline-5-carboxylate + NADPH ⇌ L-proline + NADP(+)  (intracellular)
   Genes: NGAR_RS15290

24. ATP:N-acetyl-L-glutamate 5-phosphotransferase, EC 2.7.2.8
   ATP + N-acetyl-L-glutamate(2-) ⇌ N-acetyl-L-gamma-glutamyl phosphate(3-) + ADP  (intracellular)
   Genes: NGAR_RS14055

25. Creatinine amidohydrolase, EC 3.5.2.10
   creatinine + H2O ⇌ creatine zwitterion  (intracellular)
   Genes: NGAR_RS10590

Genes: NGAR_RS02830, NGAR_RS02835, ureC, NGAR_RS14075, argH, NGAR_RS04990, NGAR_RS07620, glnA, NGAR_RS15295, argF, NGAR_RS14055, argC, NGAR_RS14050, NGAR_RS15290, NGAR_RS14545, NGAR_RS10295, NGAR_RS16015, NGAR_RS10590